# Nitrogen cycle - Roseimicrobium sp. ORNL1
KEGG pathway roo01310
Organism: Roseimicrobium sp. ORNL1 (Prokaryotes > Bacteria > Verrucomicrobiota > Roseimicrobium)
Genes are placed on KEGG's reference pathway by orthology. The organism may not use every step.
Class: Pathway map

Assimilatory nitrate reduction, nitrate => ammonia (module M00531, partly present):
1. Nitrate => Nitrite. Nitrite + Acceptor + H2O <=> Nitrate + Reduced acceptor (R00798, EC 1.7.99.-). Catalysed by nitrate reductase (cytochrome): G5S37_23655; nitrate reductase (cytochrome), electron transfer subunit: G5S37_23660.
2. Nitrite => Ammonia. Ammonia + 2 H2O + 6 Oxidized ferredoxin <=> Nitrite + 6 Reduced ferredoxin + 6 H+ (R00790, EC 1.7.7.1). Catalysed by ferredoxin-nitrite reductase: G5S37_05315.

Further reactions:
Nitrate => Nitrite. 2 Ferrocytochrome + Nitrate <=> 2 Ferricytochrome + Nitrite + H2O (R03071, EC 1.9.6.1). Catalysed by nitrate reductase (cytochrome): G5S37_23655.
